Lahtvee2016 - Automatically generated model for S. cerevisiae - temp36_2 (BioModels MODEL1511100026): Histidine metabolism
Organism: Saccharomyces cerevisiae
9 reactions.

1. ATP phosphoribosyltransferase (r0646), EC 2.4.2.17
   ATP + 5-phospho-alpha-D-ribose 1-diphosphate -> 1-(5-phospho-D-ribosyl)-ATP + diphosphate  (cytosol)

2. Phosphoribosyl-ATP pyrophosphohydrolase (r0638), EC 3.6.1.31
   1-(5-phospho-D-ribosyl)-ATP + H2O -> phosphoribosyl-AMP + diphosphate  (cytosol)

3. Phosphoribosyl-AMP cyclohydrolase (r0639), EC 3.5.4.19
   phosphoribosyl-AMP + H2O -> 1-(5-phospho-D-ribosyl)-5-[(5-phospho-D-ribosylamino)methylideneamino]imidazole-4-carboxamide  (cytosol)

4. 1-(5-phosphoribosyl)-5-[(5-phosphoribosylamino)methylideneamino] imidazole-4-carboxamide isomerase (r0642), EC 5.3.1.16
   1-(5-phospho-D-ribosyl)-5-[(5-phospho-D-ribosylamino)methylideneamino]imidazole-4-carboxamide -> 5-[(5-phospho-1-deoxy-D-ribulos-1-ylamino)methylideneamino]-1-(5-phospho-D-ribosyl)imidazole-4-carboxamide  (cytosol)

5. Imidazole glycerol phosphate synthase hisHF (r0640), EC 2.4.2.-
   5-[(5-phospho-1-deoxy-D-ribulos-1-ylamino)methylideneamino]-1-(5-phospho-D-ribosyl)imidazole-4-carboxamide + L-glutamine -> L-glutamate + D-erythro-1-(imidazol-4-yl)glycerol 3-phosphate + 5-amino-1-(5-phospho-D-ribosyl)imidazole-4-carboxamide  (cytosol)

6. Imidazoleglycerol-phosphate dehydratase (r0643), EC 4.2.1.19
   D-erythro-1-(imidazol-4-yl)glycerol 3-phosphate -> 3-(imidazol-4-yl)-2-oxopropyl phosphate + H2O  (cytosol)

7. Histidinol-phosphate aminotransferase (r0644), EC 2.6.1.9
   L-glutamate + 3-(imidazol-4-yl)-2-oxopropyl phosphate -> 2-oxoglutarate + L-histidinol phosphate  (cytosol)

8. Histidinol-phosphatase (r0645), EC 3.1.3.15
   L-histidinol phosphate + H2O -> L-histidinol + phosphate  (cytosol)

9. Histidinol dehydrogenase (r0647), EC 1.1.1.23
   2 NAD(+) + L-histidinol + H2O -> 2 NADH + L-histidine  (cytosol)